Arginine and proline metabolism in Lactobacillus casei (strain LC2W)
Subsystem of Path2Models BMID000000142054, a genome-scale metabolic model of Lactobacillus casei (strain LC2W). It holds 19 reactions and 18 genes.
The model assigns no subsystems; reactions are grouped by the KEGG pathway of their KEGG reaction, so a group may be only a fragment of its pathway. Arrows are two-way because the pipeline did not curate directions.

- L-argininium(1+) + fumarate(2-) <-> (N(omega)-L-arginino)succinate(1-) in the intracellular. 2-(Nomega-L-arginino)succinate arginine-lyase (fumarate-forming) (EC 4.3.2.1), encoded by LC2W_3022. KEGG R01086.
- H(+) + diphosphate(3-) + AMP + (N(omega)-L-arginino)succinate(1-) <-> L-citrulline zwitterion + ATP + L-aspartate(1-) in the intracellular. L-Citrulline:L-aspartate ligase (AMP-forming) (EC 6.3.4.5), encoded by LC2W_3021. KEGG R01954.
- H(+) + L-glutamine zwitterion + ADP + phosphate <-> NH4(+) + ATP + L-glutamate in the intracellular. L-Glutamate:ammonia ligase (ADP-forming) (EC 6.3.1.2), encoded by LC2W_0506 or LC2W_1826. KEGG R00253.
- H2O + NADP(+) + L-glutamate <-> H(+) + NH4(+) + 2-oxoglutarate + NADPH in the intracellular. L-Glutamate:NADP+ oxidoreductase (deaminating) (EC 1.4.1.13, 1.4.1.2, 1.4.1.3, 1.4.1.4), encoded by LC2W_0700 or LC2W_2707 or LC2W_2708. KEGG R00248.
- H2O + NAD(+) + L-glutamate <-> H(+) + NADH(2-) + NH4(+) + 2-oxoglutarate in the intracellular. L-glutamate:NAD+ oxidoreductase (deaminating) (EC 1.4.1.2, 1.4.1.3, 1.4.1.4), encoded by LC2W_0700 or LC2W_2707 or LC2W_2708. KEGG R00243.
- H(+) + H(+) + NADH(2-) + (S)-1-pyrroline-5-carboxylate <-> L-proline + NAD(+) in the intracellular. L-Proline:NAD+ 5-oxidoreductase (EC 1.5.1.2, 1.5.99.8), encoded by LC2W_1986. KEGG R01248.
- H(+) + H(+) + NADH(2-) + 1-pyrroline-3-hydroxy-5-carboxylate <-> NAD(+) + trans-4-hydroxy-L-proline zwitterion in the intracellular. trans-4-Hydroxy-L-proline:NAD+ 5-oxidoreductase (EC 1.5.1.12, 1.5.1.2), encoded by LC2W_1986. KEGG R03291.
- H(+) + H(+) + NADPH + 1-pyrroline-3-hydroxy-5-carboxylate <-> NADP(+) + trans-4-hydroxy-L-proline zwitterion in the intracellular. trans-4-Hydroxy-L-proline:NADP+ 5-oxidoreductase (EC 1.5.1.12, 1.5.1.2), encoded by LC2W_1986. KEGG R03293.
- H(+) + FADH2 + 1-pyrroline-3-hydroxy-5-carboxylate <-> trans-4-hydroxy-L-proline zwitterion + FAD in the intracellular. trans-4-Hydroxy-L-proline:(acceptor) oxidoreductase (EC 1.5.-.-, 1.5.1.12, 1.5.99.8), encoded by LC2W_1986. KEGG R03295.
- 2 H(+) + (S)-1-pyrroline-5-carboxylate + NADPH <-> L-proline + NADP(+) in the intracellular. L-Proline:NADP+ 5-oxidoreductase (EC 1.5.1.2), encoded by LC2W_1986. KEGG R01251.
- H(+) + L-gamma-glutamyl phosphate(2-) + NADPH <-> L-glutamic 5-semialdehyde zwitterion + NADP(+) + phosphate in the intracellular. L-glutamate-5-semialdehyde:NADP+ 5-oxidoreductase (phosphorylating) (EC 1.2.1.41), encoded by LC2W_2521. KEGG R03313.
- H2O + a peptide <-> L-proline + a peptide in the intracellular. R00135 (EC 3.4.11.5), encoded by LC2W_0827 or LC2W_2758. KEGG R00135.
- L-ornithinium(1+) <-> L-proline + NH4(+) in the intracellular. L-ornithine ammonia-lyase (cyclizing; L-proline-forming) (EC 4.3.1.12), encoded by LC2W_0349. KEGG R00671.
- H2O + 4-guanidiniumylbutanamide(1+) <-> 4-guanidinobutanoic acid zwitterion + NH4(+) in the intracellular. 4-Guanidinobutanamide amidohydrolase (EC 3.5.1.4), encoded by LC2W_2445. KEGG R03180.
- H2O + L-glutamine zwitterion <-> NH4(+) + L-glutamate in the intracellular. L-Glutamine amidohydrolase (EC 1.4.1.13, 1.4.7.1, 3.5.1.2, 3.5.1.38, 4.3.3.6, 6.3.5.4, 6.3.5.5), encoded by LC2W_0506 or LC2W_1826. KEGG R00256.
- ATP + L-glutamate <-> L-gamma-glutamyl phosphate(2-) + ADP in the intracellular. ATP:L-glutamate 5-phosphotransferase (EC 2.7.2.11), encoded by LC2W_2522. KEGG R00239.
- H(+) + AH2 + (S)-1-pyrroline-5-carboxylate <-> L-proline + an oxidized electron acceptor in the intracellular. L-proline:(acceptor) oxidoreductase (EC 1.5.99.8), encoded by LC2W_1986. KEGG R01253.
- pyruvate + glyoxylate <-> D-4-hydroxy-2-oxoglutarate in the intracellular. D-4-Hydroxy-2-oxoglutarate glyoxylate-lyase (EC 4.1.1.3, 4.1.2.14, 4.1.3.16), encoded by LC2W_2030 or LC2W_2037 or LC2W_2863. KEGG R00471.
- H(+) + L-ornithinium(1+) <-> putrescine + CO(2) in the intracellular. L-ornithine carboxy-lyase (putrescine-forming) (EC 4.1.1.17), encoded by LC2W_1828. KEGG R00670.

Genes: LC2W_3021, LC2W_3022, LC2W_0700, LC2W_2707, LC2W_2708, LC2W_0506, LC2W_1826, LC2W_1986, LC2W_0827, LC2W_2758, LC2W_2030, LC2W_2037, LC2W_2863, LC2W_2445, LC2W_1828, LC2W_2522, LC2W_2521, LC2W_0349